Cardiolipin Biosynthesis CL(a-13:0/a-17:0/a-21:0/i-15:0) (SMP0044370, PW045274)

Organism: Homo sapiens
Category: Disease

Summary
Cardiolipin (CL) is an important component of the inner mitochondrial membrane where it constitutes about 20% of the total lipid composition. It is essential for the optimal function of numerous enzymes that are involved in mitochondrial energy metabolism. (Wikipedia) Cardiolipin biosynthesis occurs mainly in the mitochondria, but there also exists an alternative synthesis route for CDP-diacylglycerol that takes place in the endoplasmic reticulum. This second route may supplement this pathway. All membrane-localized enzymes are coloured dark green in the image. First, dihydroxyacetone phosphate (or glycerone phosphate) from glycolysis is used by the cytosolic enzyme glycerol-3-phosphate dehydrogenase [NAD(+)] to synthesize sn-glycerol 3-phosphate. Second, the mitochondrial outer membrane enzyme glycerol-3-phosphate acyltransferase esterifies an acyl-group to the sn-1 position of sn-glycerol 3-phosphate to form 1-acyl-sn-glycerol 3-phosphate (lysophosphatidic acid or LPA). Third, the enzyme 1-acyl-sn-glycerol-3-phosphate acyltransferase converts LPA into phosphatidic acid (PA or 1,2-diacyl-sn-glycerol 3-phosphate) by esterifying an acyl-group to the sn-2 position of the glycerol backbone. PA is then transferred to the inner mitochondrial membrane to continue cardiolipin synthesis. Fourth, magnesium-dependent phosphatidate cytidylyltransferase catalyzes the conversion of PA into CDP-diacylglycerol. Fifth, CDP-diacylglycerol--glycerol-3-phosphate 3-phosphatidyltransferase synthesizes phosphatidylglycerophosphate (PGP). Sixth, phosphatidylglycerophosphatase and protein-tyrosine phosphatase dephosphorylates PGP to form phosphatidylglycerol (PG). Last, cardiolipin synthase catalyzes the synthesis of cardiolipin by transferring a phosphatidyl group from a second CDP-diacylglycerol to PG. It requires a divalent metal cation cofactor. Newly synthesized cardiolipins undergo remodeling, a process carried out by the enzyme tafazzin. A mutated tafazzin gene disrupts this post-synthetic remodeling and causes Barth syndrome (BTHS), an X-linked human disease (PMID: 16973164). BTHS patients seem to lack acyl specificity and consequently, many potential cardiolipin species can exist (PMID: 16226238).

Reactions and transport
1. NADH + Dihydroxyacetone phosphate + Hydrogen Ion => NAD + Glycerol 3-phosphate; enzyme: Glycerol-3-phosphate dehydrogenase [NAD(+)], cytoplasmic (GPD1)
2. Anteisotridecanoyl-CoA + Glycerol 3-phosphate => Coenzyme A + LPA(a-13:0/0:0); enzyme: Glycerol-3-phosphate acyltransferase 1, mitochondrial (GPAM)
3. Anteisoheptadecanoyl-CoA + LPA(a-13:0/0:0) => Coenzyme A + PA(a-13:0/a-17:0); enzyme: 1-acyl-sn-glycerol-3-phosphate acyltransferase epsilon (AGPAT5)
4. Cytidine triphosphate + PA(a-13:0/a-17:0) => CDP-DG(a-13:0/a-17:0) + Pyrophosphate; enzyme: Phosphatidate cytidylyltransferase 2 (CDS2); EC 2.7.7.41
5. CDP-DG(a-13:0/a-17:0) + Glycerol 3-phosphate => Cytidine monophosphate + PGP(a-13:0/a-17:0); enzyme: CDP-diacylglycerol--glycerol-3-phosphate 3-phosphatidyltransferase, mitochondrial (PGS1); EC 2.7.8.5
6. Water + PGP(a-13:0/a-17:0) => PG(a-13:0/a-17:0) + Phosphate; enzyme: Phosphatidylglycerophosphatase and protein-tyrosine phosphatase 1 (PTPMT1)
7. PG(a-13:0/a-17:0) + CDP-DG(a-21:0/i-15:0) => CL(a-13:0/a-17:0/a-21:0/i-15:0) + Cytidine monophosphate; enzyme: Cardiolipin synthase (CRLS1)

Linked pathways
Glycolysis via Dihydroxyacetone phosphate

Proteins
Phosphatidate cytidylyltransferase 2 (CDS2, O95674); Cardiolipin synthase (CRLS1, Q9UJA2); CDP-diacylglycerol--glycerol-3-phosphate 3-phosphatidyltransferase, mitochondrial (PGS1, Q32NB8); Glycerol-3-phosphate acyltransferase 1, mitochondrial (GPAM, Q9HCL2); Glycerol-3-phosphate dehydrogenase [NAD(+)], cytoplasmic (GPD1, P21695); Phosphatidylglycerophosphatase and protein-tyrosine phosphatase 1 (PTPMT1, Q8WUK0); 1-acyl-sn-glycerol-3-phosphate acyltransferase epsilon (AGPAT5, Q9NUQ2)

Metabolites
Anteisoheptadecanoyl-CoA; Anteisotridecanoyl-CoA; CDP-DG(a-13:0/a-17:0); CDP-DG(a-21:0/i-15:0); CL(a-13:0/a-17:0/a-21:0/i-15:0); Coenzyme A; Cytidine monophosphate; Cytidine triphosphate; Dihydroxyacetone phosphate; Glycerol 3-phosphate; Hydrogen Ion; LPA(a-13:0/0:0); NAD; NADH; PA(a-13:0/a-17:0); PG(a-13:0/a-17:0); PGP(a-13:0/a-17:0); Phosphate; Pyrophosphate; Water

References
PMID 16678169, PMID 21173190, PMID 22409430, PMID 18238778, PMID 16460752, PMID 24549054, PMID 7772607, PMID 14702039, PMID 17974005